. (ModelSEED/MicrobiomeNotebooks): Lysine biosynthesis
Organism: [Ruminococcus] torques ATCC 27756
17 reactions and 9 genes.
The model file names no subsystems; reactions are grouped by the subsystem or pathway that their identifiers have in BiGG, VMH, KEGG or MetaCyc, so a group may be only a fragment of its pathway.

reaction | equation | compartment | EC | gene rule | PMID
L-aspartate-4-semialdehyde hydro-lyase [adding pyruvate and cyclizing; (2S,4S)-4-hydroxy-2,3,4,5-tetrahydrodipicolinate-forming] | Pyruvate + L-Aspartate4-semialdehyde => H2O + H+ + (2S,4S)-4-Hydroxy-2,3,4,5-tetrahydrodipicolinate | cytosol | 4.3.3.7 | JBCLGH_03625 | -
2,3,4,5-tetrahydrodipicolinate:NADP+ 4-oxidoreductase | H2O + NADP + tetrahydrodipicolinate <=> NADPH + H+ + (2S,4S)-4-Hydroxy-2,3,4,5-tetrahydrodipicolinate | cytosol | - | JBCLGH_04880 | -
2,3,4,5-tetrahydrodipicolinate:NAD+ 4-oxidoreductase | H2O + NAD + tetrahydrodipicolinate <=> NADH + H+ + (2S,4S)-4-Hydroxy-2,3,4,5-tetrahydrodipicolinate | cytosol | 1.17.1.8 | JBCLGH_04880 | -
LL-2,6-Diaminoheptanedioate 2-epimerase | LL-2,6-Diaminopimelate <=> meso-2,6-Diaminopimelate | cytosol | 5.1.1.7 | JBCLGH_02465 | -
UDP-N-acetylmuramoyl-L-alanyl-D-glutamate:(L)-meso-2,6-diaminoheptanedioate gamma-ligase (ADP-forming) | ATP + meso-2,6-Diaminopimelate + UDP-N-acetylmuramoyl-L-alanyl-D-glutamate => ADP + Phosphate + H+ + UDP-N-acetylmuramoyl-L-alanyl-D-gamma-glutamyl-meso-2-6-diaminopimelate | cytosol | 6.3.2.13 | JBCLGH_10190 | -
UDP-N-acetylmuramoyl-L-alanyl-D-glutamyl-meso-2,6-diaminoheptanedioate:D-alanyl-D-alanine ligase(ADP-forming) | ATP + Ala-Ala + UDP-N-acetylmuramoyl-L-alanyl-D-gamma-glutamyl-meso-2-6-diaminopimelate => ADP + Phosphate + H+ + UDP-N-acetylmuramoyl-L-alanyl-D-glutamyl-6-carboxy-L-lysyl-D-alanyl- D-alanine | cytosol | 6.3.2.10, 6.3.2.15 | JBCLGH_10960 or JBCLGH_10960 | -
meso-2,6-diaminoheptanedioate:NADP+ oxidoreductase (deaminating) | H2O + NADP + meso-2,6-Diaminopimelate <=> NADPH + NH3 + H+ + L-2-Amino-6-oxopimelate | cytosol | 1.4.1.16 | JBCLGH_03490 | -
rxn03012 | L-2-Amino-6-oxopimelate => H2O + H+ + tetrahydrodipicolinate | cytosol | 3.5.99.- | - | -
2,3,4,5-Tetrahydrodipicolinate:NADP+ oxidoreductase | NADP + tetrahydrodipicolinate <=> NADPH + H+ + Dihydrodipicolinate | cytosol | 1.3.1.26 | JBCLGH_04880 | -
Acetyl-CoA:L-2,3,4,5-tetrahydrodipicolinate N2-acetyltransferase | H2O + Acetyl-CoA + tetrahydrodipicolinate => CoA + L-2-Acetamido-6-oxopimelate | cytosol | 2.3.1.89 | - | -
Acetyl-L,L-diaminopimelate aminotransferase | L-2-Acetamido-6-oxopimelate + L-Glutamate => N-acetyl-LL-2,6-diaminopimelate + 2-Oxoglutarate | cytosol | 2.6.1.- | - | -
LL-2,6-diaminoheptanedioate:2-oxoglutarate aminotransferase | 2-Oxoglutarate + LL-2,6-Diaminopimelate => H2O + L-Glutamate + H+ + tetrahydrodipicolinate | cytosol | 2.6.1.83 | JBCLGH_07085 or JBCLGH_09355 | -
acetyl-CoA:2-oxoglutarate C-acetyltransferase (thioester-hydrolysing, carboxymethyl forming) | H2O + Acetyl-CoA + 2-Oxoglutarate => CoA + H+ + Homocitrate | cytosol | 2.3.3.14, 4.1.3.21 | - | -
2-Hydroxybutane-1,2,4-tricarboxylate hydro-lyase | Homocitrate => cis-Homoaconitate + H2O | cytosol | 4.2.1.114 | - | -
Homoisocitrate hydro-lyase | H2O + cis-Homoaconitate => Homoisocitrate | cytosol | 4.2.1.114, 4.2.1.36 | - | -
N6-Acetyl-LL-2,6-diaminoheptanedioate amidohydrolase | H2O + N-acetyl-LL-2,6-diaminopimelate => Acetate + LL-2,6-Diaminopimelate | cytosol | 3.5.1.47 | - | -
meso-2,6-diaminoheptanedioate carboxy-lyase (L-lysine-forming) | H+ + meso-2,6-Diaminopimelate => CO2 + L-Lysine | cytosol | 4.1.1.20 | JBCLGH_05275 | -

Genes: JBCLGH_02465, JBCLGH_10190, JBCLGH_03490, JBCLGH_05275, JBCLGH_07085, JBCLGH_09355, JBCLGH_10960, JBCLGH_04880, JBCLGH_03625